Burkholderia xenovorans LB400 SEED model (ModelSEED/ProjectNotebooks): Isoprenoid Biosynthesis
Organism: Paraburkholderia xenovorans LB400
3 reactions and 3 genes.

1. MECDPDH (rxn05293)
   NADH + H+ + 2-C-methyl-D-erythritol2-4-cyclodiphosphate => H2O + NAD + 1-Hydroxy-2-methyl-2-butenyl 4-diphosphate  (cytosol)
   Genes: peg.5557

2. 1-hydroxy-2-methyl-2-(E)-butenyl 4-diphosphate reductase (ipdp) (rxn08756), EC 1.17.1.2
   NADH + H+ + 1-Hydroxy-2-methyl-2-butenyl 4-diphosphate => H2O + NAD + Isopentenyldiphosphate  (cytosol)
   Genes: (peg.4011) or (peg.5042)

3. 1-hydroxy-2-methyl-2-(E)-butenyl 4-diphosphate reductase (dmpp) (rxn08352), EC 1.17.1.2
   NADH + H+ + 1-Hydroxy-2-methyl-2-butenyl 4-diphosphate => H2O + NAD + DMAPP  (cytosol)
   Genes: (peg.4011) or (peg.5042)